1950496.0 (lanl/friendlyNets): Transport
Organism: Bacteroidales bacterium UBA3672
107 reactions and 58 genes.
The model file names no subsystems; reactions are grouped by the subsystem or pathway that their identifiers have in BiGG, VMH, KEGG or MetaCyc, so a group may be only a fragment of its pathway.

1. ADNt2r (rxn05318_c0)
   H+ [extracellular space] + Adenosine [extracellular space] ⇌ Adenosine [cytosol] + H+ [cytosol]
   Genes: MDA3821779.1

2. Transport of dicarboxylates, extracellular (rxn05561_c0), EC 2.A.56.-.-
   Fumarate [extracellular space] + H+ [extracellular space] ⇌ Fumarate [cytosol] + H+ [cytosol]
   Genes: MDA3822012.1

3. hydrogenase (ubiquinone-8: 2 protons) (periplasm) (rxn08734_c0), EC 1.18.99.1
   H2 [cytosol] + Ubiquinone-8 [cytosol] + 2 H+ [cytosol] → Ubiquinol-8 [cytosol] + 2 H+ [extracellular space]
   Genes: MDA3821933.1 or MDA3823630.1

4. Transport of succinate, extracellular (rxn05654_c0), EC 2.A.56.-.-
   Succinate [extracellular space] + H+ [extracellular space] ⇌ Succinate [cytosol] + H+ [cytosol]
   Genes: MDA3822012.1

5. oligopeptide-transporting ATPase (rxn05542_c0), EC 3.6.3.23, 3.A.1.5.-
   L-alanylglycine [extracellular space] + H2O [cytosol] + ATP [cytosol] → L-alanylglycine [cytosol] + ADP [cytosol] + Phosphate [cytosol] + H+ [cytosol]
   Genes: MDA3822287.1

6. deoxyuridine transport in via proton symport (periplasm) (rxn08376_c0)
   Deoxyuridine [extracellular space] + H+ [extracellular space] ⇌ Deoxyuridine [cytosol] + H+ [cytosol]
   Genes: MDA3821779.1

7. Dipeptide transport via ABC system (ala-thr) (rxn05545_c0), EC 3.A.1.5.-
   ala-L-Thr-L [extracellular space] + H2O [cytosol] + ATP [cytosol] → ala-L-Thr-L [cytosol] + ADP [cytosol] + Phosphate [cytosol] + H+ [cytosol]
   Genes: MDA3822287.1

8. phosphate ABC transporter permease protein (rxn11268_c0)
   PPi [cytosol] + H+ [cytosol] → PPi [extracellular space] + H+ [extracellular space]
   Genes: MDA3821604.1

9. Dipeptide transport via ABC system (ala-glu) (rxn05541_c0), EC 3.A.1.5.-
   ala-L-glu-L [extracellular space] + H2O [cytosol] + ATP [cytosol] → ala-L-glu-L [cytosol] + ADP [cytosol] + Phosphate [cytosol] + H+ [cytosol]
   Genes: MDA3822287.1

10. salicin transport via PEP:Pyr PTS (rxn05647_c0)
   Salicin [extracellular space] + Phosphoenolpyruvate [cytosol] ⇌ Salicin-6P [cytosol] + Pyruvate [cytosol]
   Genes: MDA3821947.1 or MDA3821686.1

11. D-glucosamine transport via PEP:Pyr PTS (rxn05569_c0)
   GLUM [extracellular space] + Phosphoenolpyruvate [cytosol] ⇌ D-Glucosamine phosphate [cytosol] + Pyruvate [cytosol]
   Genes: MDA3821947.1 or MDA3821686.1

12. D-fructose transport via PEP:Pyr PTS (rxn05560_c0)
   D-Fructose [extracellular space] + Phosphoenolpyruvate [cytosol] ⇌ D-fructose-1-phosphate [cytosol] + Pyruvate [cytosol]
   Genes: MDA3821947.1 or MDA3821686.1

13. mannitol transport via PEP:Pyr PTS (rxn05617_c0)
   D-Mannitol [extracellular space] + Phosphoenolpyruvate [cytosol] ⇌ D-mannitol-1-phosphate [cytosol] + Pyruvate [cytosol]
   Genes: MDA3821947.1 or MDA3821686.1

14. maltose transport via PEP:Pyr PTS (rxn05607_c0)
   Maltose [extracellular space] + Phosphoenolpyruvate [cytosol] ⇌ maltose-6-phosphate [cytosol] + Pyruvate [cytosol]
   Genes: MDA3821947.1 or MDA3821686.1

15. sucrose transport via PEP:Pyr PTS (rxn05655_c0)
   Sucrose [extracellular space] + Phosphoenolpyruvate [cytosol] ⇌ 6-Phosphosucrose [cytosol] + Pyruvate [cytosol]
   Genes: MDA3821947.1 or MDA3821686.1

16. Galactitol transport via PEP:Pyr PTS (rxn05567_c0)
   Dulcose [extracellular space] + Phosphoenolpyruvate [cytosol] ⇌ Galactitol 1-phosphate [cytosol] + Pyruvate [cytosol]
   Genes: MDA3821947.1 or MDA3821686.1

17. N-Acetyl-D-glucosamine transport via PEP:Pyr PTS (rxn05485_c0)
   N-Acetyl-D-glucosamine [extracellular space] + Phosphoenolpyruvate [cytosol] ⇌ N-Acetyl-D-glucosamine 6-phosphate [cytosol] + Pyruvate [cytosol]
   Genes: MDA3821947.1 or MDA3821686.1

18. arbutin transport via PEP:Pyr PTS (rxn05501_c0)
   Ursin [extracellular space] + Phosphoenolpyruvate [cytosol] ⇌ Arbutin-6P [cytosol] + Pyruvate [cytosol]
   Genes: MDA3821947.1 or MDA3821686.1

19. D-sorbitol transport via PEP:Pyr PTS (periplasm) (rxn09242_c0)
   Sorbitol [extracellular space] + Phosphoenolpyruvate [cytosol] ⇌ Sorbitol 6-phosphate [cytosol] + Pyruvate [cytosol]
   Genes: MDA3821947.1 or MDA3821686.1

20. D-mannose transport via PEP:Pyr PTS (rxn05610_c0)
   D-Mannose [extracellular space] + Phosphoenolpyruvate [cytosol] ⇌ D-mannose-6-phosphate [cytosol] + Pyruvate [cytosol]
   Genes: MDA3821947.1 or MDA3821686.1

21. D-glucose transport via PEP:Pyr PTS (rxn05226_c0)
   D-Glucose [extracellular space] + Phosphoenolpyruvate [cytosol] ⇌ Pyruvate [cytosol] + D-glucose-6-phosphate [cytosol]
   Genes: MDA3821947.1 or MDA3821686.1

22. trehalose transport via PEP:Pyr PTS (rxn02005_c0)
   TRHL [extracellular space] + Phosphoenolpyruvate [cytosol] ⇌ Pyruvate [cytosol] + Trehalose 6-phosphate [cytosol]
   Genes: MDA3821947.1 or MDA3821686.1

23. Cob(1)alamin transport via ABC system (periplasm) (rxn08192_c0), EC 3.6.3.33
   Cbl [extracellular space] + H2O [cytosol] + ATP [cytosol] → Cbl [cytosol] + ADP [cytosol] + Phosphate [cytosol] + H+ [cytosol]
   Genes: MDA3821551.1 or MDA3821600.1 or MDA3821552.1

24. INSt2r (rxn05316_c0)
   Inosine [extracellular space] + H+ [extracellular space] ⇌ H+ [cytosol] + Inosine [cytosol]
   Genes: MDA3821779.1

25. Transport of cytidine, extracellular (rxn05198_c0)
   Cytidine [extracellular space] + H+ [extracellular space] ⇌ H+ [cytosol] + Cytidine [cytosol]
   Genes: MDA3821779.1

26. nonpolar-amino-acid-transporting ATPase (rxn05161_c0), EC 3.6.3.22
   L-Leucine [extracellular space] + H2O [cytosol] + ATP [cytosol] → L-Leucine [cytosol] + ADP [cytosol] + Phosphate [cytosol] + H+ [cytosol]
   Genes: MDA3822738.1

27. Transport of thymidine, extracellular (rxn05200_c0)
   Thymidine [extracellular space] + H+ [extracellular space] ⇌ Thymidine [cytosol] + H+ [cytosol]
   Genes: MDA3821779.1

28. L-arabinose transport via proton symport (rxn05500_c0)
   L-Arabinose [extracellular space] + H+ [extracellular space] ⇌ L-Arabinose [cytosol] + H+ [cytosol]
   Genes: MDA3822021.1

29. chromate transport out via proton antiport (rxn05526_c0), EC 2.A.51.-.-
   chromate [cytosol] + H+ [extracellular space] ⇌ chromate [extracellular space] + H+ [cytosol]
   Genes: MDA3822418.1

30. oligopeptide-transporting ATPase (rxn05539_c0), EC 3.6.3.23, 3.A.1.5.-
   Cys-Gly [extracellular space] + H2O [cytosol] + ATP [cytosol] → Cys-Gly [cytosol] + ADP [cytosol] + Phosphate [cytosol] + H+ [cytosol]
   Genes: MDA3823006.1 or MDA3822287.1

31. Ammonia transport via diffusion (rxn05466_c0)
   NH3 [extracellular space] ⇌ NH3 [cytosol]
   Genes: MDA3823409.1 or MDA3821503.1

32. arginine/ornithine antiporter (periplasm) (rxn08153_c0)
   L-Arginine [extracellular space] + Ornithine [cytosol] ⇌ Ornithine [extracellular space] + L-Arginine [cytosol]
   Genes: MDA3821808.1 or MDA3821807.1

33. potassium irreversible transport via proton symporter (rxn05595_c0), EC 2.A.37.-.-
   K+ [extracellular space] + H+ [extracellular space] ⇌ K+ [cytosol] + H+ [cytosol]
   Genes: MDA3821398.1 or MDA3821399.1

34. NMN permease (periplasm) (rxn08995_c0)
   Nicotinamide ribonucleotide [extracellular space] ⇌ Nicotinamide ribonucleotide [cytosol]
   Genes: MDA3822035.1

35. oligopeptide-transporting ATPase (rxn05535_c0), EC 3.6.3.23, 3.A.1.5.-
   Gly-Met [extracellular space] + H2O [cytosol] + ATP [cytosol] → Gly-Met [cytosol] + ADP [cytosol] + Phosphate [cytosol] + H+ [cytosol]
   Genes: MDA3822287.1

36. phosphate-transporting ATPase (rxn05145_c0), EC 3.6.3.27, 3.A.1.7.-, 7.3.2.1
   Phosphate [extracellular space] + H2O [cytosol] + ATP [cytosol] → ADP [cytosol] + 2 Phosphate [cytosol] + H+ [cytosol]
   Genes: MDA3822361.1

37. cytochrome oxidase bo3 (ubiquinol-8: 2.5 protons) (rxn10113_c0)
   0.5 O2 [cytosol] + 2.5 H+ [cytosol] + Ubiquinol-8 [cytosol] → H2O [cytosol] + 2.5 H+ [extracellular space] + Ubiquinone-8 [cytosol]
   Genes: MDA3822668.1 or (MDA3823629.1 and (MDA3821933.1 or MDA3823630.1))

38. Transport of deoxyadenosine, extracellular (rxn05317_c0)
   Deoxyadenosine [extracellular space] + H+ [extracellular space] ⇌ Deoxyadenosine [cytosol] + H+ [cytosol]
   Genes: MDA3821779.1

39. zinc transport via ABC system (rxn05150_c0), EC 3.A.1.15.-, 7.2.2.s
   Zn2+ [extracellular space] + H2O [cytosol] + ATP [cytosol] → Zn2+ [cytosol] + ADP [cytosol] + Phosphate [cytosol] + H+ [cytosol]
   Genes: MDA3822904.1 or MDA3822905.1 or MDA3822906.1

40. Uridine permease (rxn05199_c0)
   Uridine [extracellular space] + H+ [extracellular space] ⇌ H+ [cytosol] + Uridine [cytosol]
   Genes: MDA3821779.1

41. oligopeptide-transporting ATPase (rxn05533_c0), EC 3.6.3.23, 3.A.1.5.-
   ala-L-asp-L [extracellular space] + H2O [cytosol] + ATP [cytosol] → ala-L-asp-L [cytosol] + ADP [cytosol] + Phosphate [cytosol] + H+ [cytosol]
   Genes: MDA3822287.1

42. Transport of deoxycytidine, extracellular (rxn05205_c0)
   Deoxycytidine [extracellular space] + H+ [extracellular space] ⇌ H+ [cytosol] + Deoxycytidine [cytosol]
   Genes: MDA3821779.1

43. Gly-Phe ABC transporters (rxn12850_c0), EC 3.A.1.5.-
   Gly-Phe [extracellular space] + H2O [cytosol] + ATP [cytosol] → ADP [cytosol] + Phosphate [cytosol] + H+ [cytosol] + Gly-Phe [cytosol]
   Genes: MDA3822287.1

44. D-xylose transport in via proton symport (rxn05671_c0)
   Xylose [extracellular space] + H+ [extracellular space] ⇌ Xylose [cytosol] + H+ [cytosol]
   Genes: MDA3822021.1 or MDA3823493.1 or MDA3823938.1

45. formate dehydrogenase (quinone-8: 2 protons) (rxn10114_c0), EC 1.2.2.1
   Formate [cytosol] + 3 H+ [cytosol] + Ubiquinone-8 [cytosol] → CO2 [cytosol] + 2 H+ [extracellular space] + Ubiquinol-8 [cytosol]
   Genes: MDA3821853.1

46. Gly-Cys ABC transporters (rxn12848_c0), EC 3.A.1.5.-
   Gly-Cys [extracellular space] + H2O [cytosol] + ATP [cytosol] → ADP [cytosol] + Phosphate [cytosol] + H+ [cytosol] + Gly-Cys [cytosol]
   Genes: MDA3822287.1 or MDA3824312.1

47. deoxyguanosine transport in via proton symport (periplasm) (rxn08323_c0)
   Deoxyguanosine [extracellular space] + H+ [extracellular space] ⇌ H+ [cytosol] + Deoxyguanosine [cytosol]
   Genes: MDA3821779.1

48. NADH dehydrogenase (ubiquinone-8 & 3.5 protons) (rxn10122_c0), EC 1.6.5.3
   NADH [cytosol] + 4.5 H+ [cytosol] + Ubiquinone-8 [cytosol] ⇌ NAD [cytosol] + 3.5 H+ [extracellular space] + Ubiquinol-8 [cytosol]
   Genes: MDA3822009.1 and MDA3822011.1 and MDA3822008.1 and (MDA3821454.1 or MDA3823945.1) and MDA3822010.1 and MDA3823946.1

49. oligopeptide-transporting ATPase (rxn05547_c0), EC 3.6.3.23, 3.A.1.5.-
   Gly-Gln [extracellular space] + H2O [cytosol] + ATP [cytosol] → ADP [cytosol] + Phosphate [cytosol] + H+ [cytosol] + Gly-Gln [cytosol]
   Genes: MDA3822287.1

50. deoxyinosine transport in via proton symport (periplasm) (rxn08343_c0)
   Deoxyinosine [extracellular space] + H+ [extracellular space] ⇌ Deoxyinosine [cytosol] + H+ [cytosol]
   Genes: MDA3821779.1

51. ATP phosphohydrolase (vitamin B12-importing) (rxn05515_c0), EC 3.6.3.33
   Vitamin B12r [extracellular space] + H2O [cytosol] + ATP [cytosol] → Vitamin B12r [cytosol] + ADP [cytosol] + Phosphate [cytosol] + H+ [cytosol]
   Genes: MDA3821600.1

52. D-galactose transport in via proton symport (rxn05566_c0)
   Galactose [extracellular space] + H+ [extracellular space] ⇌ H+ [cytosol] + Galactose [cytosol]
   Genes: MDA3822021.1

53. glycine transport in via sodium symport (periplasm) (rxn08661_c0)
   Glycine [extracellular space] + Na+ [extracellular space] ⇌ Na+ [cytosol] + Glycine [cytosol]
   Genes: MDA3821681.1

54. monosaccharide-transporting ATPase (rxn05549_c0), EC 3.6.3.17
   Thyminose [extracellular space] + H2O [cytosol] + ATP [cytosol] → Thyminose [cytosol] + ADP [cytosol] + Phosphate [cytosol] + H+ [cytosol]
   Genes: MDA3821134.1

55. Maltose-ABC transport (rxn05170_c0), EC 3.6.3.18, 3.6.3.19, 3.A.1.1.-
   H2O [cytosol] + ATP [cytosol] + Maltose [extracellular space] → ADP [cytosol] + Phosphate [cytosol] + H+ [cytosol] + Maltose [cytosol]
   Genes: MDA3822190.1 or MDA3822189.1 or MDA3823700.1 or MDA3823229.1

56. Inorganic phosphate transporter (rxn05312_c0), EC 2.A.20.-.-
   Phosphate [cytosol] + H+ [cytosol] → Phosphate [extracellular space] + H+ [extracellular space]
   Genes: MDA3821604.1

57. Gly-Try ABC transporters (rxn12851_c0), EC 3.A.1.5.-
   Gly-Tyr [extracellular space] + H2O [cytosol] + ATP [cytosol] → ADP [cytosol] + Phosphate [cytosol] + H+ [cytosol] + Gly-Tyr [cytosol]
   Genes: MDA3822287.1

58. Proton sodium antiport (rxn05209_c0)
   H+ [cytosol] + Na+ [extracellular space] ⇌ H+ [extracellular space] + Na+ [cytosol]
   Genes: MDA3822474.1 or MDA3822054.1

59. chloride (Cl-1) transport via diffusion (extracellular to periplasm) (rxn08234_c0)
   Cl- [cytosol] ⇌ Cl- [extracellular space]
   Genes: MDA3823207.1 or MDA3823207.1

60. oligopeptide-transporting ATPase (rxn05544_c0), EC 3.6.3.23, 3.A.1.5.-
   Ala-Leu [extracellular space] + H2O [cytosol] + ATP [cytosol] → ADP [cytosol] + Phosphate [cytosol] + H+ [cytosol] + Ala-Leu [cytosol]
   Genes: MDA3822287.1

61. oligopeptide-transporting ATPase (rxn05537_c0), EC 3.6.3.23
   gly-asp-L [extracellular space] + H2O [cytosol] + ATP [cytosol] → ADP [cytosol] + Phosphate [cytosol] + H+ [cytosol] + gly-asp-L [cytosol]
   Genes: MDA3822287.1

62. phosphate transport in/out via three Na+ symporter (rxn05313_c0), EC 2.A.58.-.-
   Phosphate [extracellular space] + 3 Na+ [extracellular space] ⇌ Phosphate [cytosol] + 3 Na+ [cytosol]
   Genes: MDA3822276.1

63. cytochrome oxidase bd (menaquinol-8: 2 protons) (periplasm) (rxn08287_c0)
   0.5 O2 [cytosol] + 2 H+ [cytosol] + Menaquinol 8 [cytosol] → H2O [cytosol] + 2 H+ [extracellular space] + Menaquinone 8 [cytosol]
   Genes: MDA3823629.1 or MDA3821933.1 or MDA3823630.1 or MDA3822668.1

64. Dipeptide transport via ABC system (gly-pro-L) (rxn05538_c0), EC 3.A.1.5.-
   gly-pro-L [extracellular space] + H2O [cytosol] + ATP [cytosol] → ADP [cytosol] + Phosphate [cytosol] + H+ [cytosol] + gly-pro-L [cytosol]
   Genes: MDA3822287.1

65. sulfate transport in via proton symport (rxn05651_c0), EC 2.A.53.-.-
   Sulfate [extracellular space] + H+ [extracellular space] ⇌ Sulfate [cytosol] + H+ [cytosol]
   Genes: MDA3821698.1

66. Gly-Leu ABC transporters (rxn12849_c0), EC 3.A.1.5.-
   Gly-Leu [extracellular space] + H2O [cytosol] + ATP [cytosol] → ADP [cytosol] + Phosphate [cytosol] + H+ [cytosol] + Gly-Leu [cytosol]
   Genes: MDA3822287.1

67. nonpolar-amino-acid-transporting ATPase (rxn05179_c0), EC 3.6.3.22
   L-Isoleucine [extracellular space] + H2O [cytosol] + ATP [cytosol] → ADP [cytosol] + Phosphate [cytosol] + H+ [cytosol] + L-Isoleucine [cytosol]
   Genes: MDA3822738.1

68. Biotin ABC transporter (rxn05223_c0)
   BIOT [extracellular space] + H2O [cytosol] + ATP [cytosol] → BIOT [cytosol] + ADP [cytosol] + Phosphate [cytosol] + H+ [cytosol]
   Genes: MDA3821453.1

69. potassium transport out via proton antiport (rxn05596_c0), EC 2.A.37.-.-
   H+ [extracellular space] + K+ [cytosol] ⇌ H+ [cytosol] + K+ [extracellular space]
   Genes: MDA3824057.1 or MDA3824306.1

70. Vitamin ABC transport (rxn05187_c0)
   Vitamin B12 [extracellular space] + H2O [cytosol] + ATP [cytosol] → Vitamin B12 [cytosol] + ADP [cytosol] + Phosphate [cytosol] + H+ [cytosol]
   Genes: MDA3821600.1 or MDA3821551.1 or MDA3821552.1

71. Dipeptide transport via ABC system (gly-glu) (rxn05534_c0)
   gly-glu-L [extracellular space] + H2O [cytosol] + ATP [cytosol] → ADP [cytosol] + Phosphate [cytosol] + H+ [cytosol] + gly-glu-L [cytosol]
   Genes: MDA3822287.1

72. oligopeptide-transporting ATPase (rxn05540_c0), EC 3.6.3.23, 3.A.1.5.-
   Ala-Gln [extracellular space] + H2O [cytosol] + ATP [cytosol] → ADP [cytosol] + Phosphate [cytosol] + H+ [cytosol] + Ala-Gln [cytosol]
   Genes: MDA3822287.1

73. Dipeptide transport via ABC system (met-ala) (rxn05536_c0), EC 3.A.1.5.-
   met-L-ala-L [extracellular space] + H2O [cytosol] + ATP [cytosol] → ADP [cytosol] + Phosphate [cytosol] + H+ [cytosol] + met-L-ala-L [cytosol]
   Genes: MDA3822287.1

74. nonpolar-amino-acid-transporting ATPase (rxn05168_c0), EC 3.6.3.22
   L-Valine [extracellular space] + H2O [cytosol] + ATP [cytosol] → ADP [cytosol] + Phosphate [cytosol] + H+ [cytosol] + L-Valine [cytosol]
   Genes: MDA3822738.1

75. Dipeptide transport via ABC system (gly-asn) (rxn05546_c0), EC 3.A.1.5.-
   gly-asn-L [extracellular space] + H2O [cytosol] + ATP [cytosol] → gly-asn-L [cytosol] + ADP [cytosol] + Phosphate [cytosol] + H+ [cytosol]
   Genes: MDA3822287.1

76. Potassium uptake (rxn05206_c0), EC 1.A.1.-.-
   K+ [extracellular space] ⇌ K+ [cytosol]
   Genes: MDA3821119.1 or MDA3823066.1

77. oligopeptide-transporting ATPase (rxn05543_c0), EC 3.6.3.23, 3.A.1.5.-
   Ala-His [extracellular space] + H2O [cytosol] + ATP [cytosol] → ADP [cytosol] + Phosphate [cytosol] + H+ [cytosol] + Ala-His [cytosol]
   Genes: MDA3822287.1

78. L-rhamnose transport via proton symport (rxn05646_c0)
   L-Rhamnose [extracellular space] + H+ [extracellular space] ⇌ H+ [cytosol] + L-Rhamnose [cytosol]
   Genes: MDA3823021.1

79. Adenosylcobalamin transport via ABC system (periplasm) (rxn08070_c0), EC 3.6.3.33
   Calomide [extracellular space] + H2O [cytosol] + ATP [cytosol] → ADP [cytosol] + Phosphate [cytosol] + H+ [cytosol] + Calomide [cytosol]
   Genes: MDA3821551.1 or MDA3821600.1 or MDA3821552.1

80. D-alanyl-D-alanine (DalaDala) transport via ABC system (periplasm) (rxn08098_c0), EC 3.6.3.23
   Ala-Ala [extracellular space] + H2O [cytosol] + ATP [cytosol] → ADP [cytosol] + Phosphate [cytosol] + H+ [cytosol] + Ala-Ala [cytosol]
   Genes: MDA3823006.1

81. TRANS-RXN-213.ce (rxn27362_c0)
   Oxalate [extracellular space] + Formate [cytosol] ⇌ Formate [extracellular space] + Oxalate [cytosol]
   Genes: MDA3821855.1

82. H2Ot5 (rxn05319_c0)
   H2O [cytosol] → H2O [extracellular space]

83. Mg2+-importing ATPase (rxn08924_c0), EC 3.6.3.2, 7.2.2.m
   Mg [extracellular space] + H2O [cytosol] + ATP [cytosol] → Mg [cytosol] + ADP [cytosol] + Phosphate [cytosol] + H+ [cytosol]

84. ATP phosphohydrolase (ferric-ion-transporting) (rxn05195_c0), EC 3.6.3.30, 7.2.2.e
   fe3 [extracellular space] + H2O [cytosol] + ATP [cytosol] → fe3 [cytosol] + ADP [cytosol] + Phosphate [cytosol] + H+ [cytosol]

85. O2 transport via diffusion (rxn05468_c0)
   O2 [extracellular space] ⇌ O2 [cytosol]

86. CO2 transporter via diffusion (rxn05467_c0)
   CO2 [extracellular space] ⇌ CO2 [cytosol]

87. CoA transporter (rxn10832_c0)
   CoA [extracellular space] → CoA [cytosol]

88. calcium transport in/out via proton antiporter (rxn05514_c0), EC 2.A.19.-.-
   Ca2+ [extracellular space] + H+ [cytosol] → Ca2+ [cytosol] + H+ [extracellular space]

89. Copper transport via ABC system (rxn10481_c0)
   H2O [cytosol] + ATP [cytosol] + Cu2+ [extracellular space] → ADP [cytosol] + Phosphate [cytosol] + Cu2+ [cytosol] + H+ [cytosol]

90. Transport of 7,8-diaminononanoate, extracellular (rxn09689_c0)
   7-8-Diaminononanoate [cytosol] + H+ [cytosol] → H+ [extracellular space] + 7-8-Diaminononanoate [extracellular space]

91. Heme transport via ABC system (rxn05148_c0)
   H2O [cytosol] + ATP [cytosol] + Heme [extracellular space] → ADP [cytosol] + Phosphate [cytosol] + Heme [cytosol] + H+ [cytosol]

92. Thiamine transporter (rxn09657_c0)
   H+ [extracellular space] + Thiamin [extracellular space] → Thiamin [cytosol] + H+ [cytosol]

93. L-tryptophan transport in via proton symport (rxn05663_c0), EC 2.A.3.1.-
   L-Tryptophan [extracellular space] + H+ [extracellular space] → L-Tryptophan [cytosol] + H+ [cytosol]

94. Tetradecanoate transport via proton symport (rxn10163_c0)
   H+ [extracellular space] + Myristic acid [extracellular space] → H+ [cytosol] + Myristic acid [cytosol]

95. cobalt (Co+2) transport via diffusion (extracellular to periplasm) (rxn08241_c0)
   Co2+ [extracellular space] → Co2+ [cytosol]

96. Transport of 8-amino-7-oxononanoate, extracellular (rxn09701_c0)
   H+ [extracellular space] + 8-Amino-7-oxononanoate [extracellular space] → H+ [cytosol] + 8-Amino-7-oxononanoate [cytosol]

97. ABC-type manganese permease complex (rxn05149_c0), EC 3.6.3.35, 3.A.1.15.-, 7.2.2.c
   H2O [cytosol] + ATP [cytosol] + Mn2+ [extracellular space] → ADP [cytosol] + Phosphate [cytosol] + Mn2+ [cytosol] + H+ [cytosol]

98. folate transport via proton simport (rxn05255_c0)
   H+ [extracellular space] + Folate [extracellular space] → H+ [cytosol] + Folate [cytosol]

99. 1,2 diacylglycerol transport via flipping (periplasm to cytoplasm, n-C18:0) (rxn07917_c0)
   1,2-Diacyl-sn-glycerol dioctadecanoyl [extracellular space] → 1,2-Diacyl-sn-glycerol dioctadecanoyl [cytosol]

100. TRANS-RXNAVI-26732 (rxn29769_c0)
   H2O [cytosol] + ATP [cytosol] + Glycerol [extracellular space] → ADP [cytosol] + Phosphate [cytosol] + H+ [cytosol] + Glycerol [cytosol]

101. magnesium (Mg+2) transport in/out via proton antiport (periplasm) (rxn08921_c0)
   2 H+ [cytosol] + Mg [extracellular space] → 2 H+ [extracellular space] + Mg [cytosol]

102. TRANS-RXNBWI-115525 (rxn29260_c0)
   H+ [cytosol] + fe3 [extracellular space] → H+ [extracellular space] + fe3 [cytosol]

103. Butyrate_exchange (rxn11382_c0)
   Butyrate [extracellular space] → Butyrate [cytosol]

104. iron (II) transport via diffusion (extracellular to periplasm) (rxn08475_c0)
   Fe2+ [cytosol] ⇌ Fe2+ [extracellular space]
   Genes: MDA3823542.1

105. Transport of Fe2+ (rxn08473_c0)
   H+ [extracellular space] + Fe2+ [extracellular space] → H+ [cytosol] + Fe2+ [cytosol]

106. monosaccharide-transporting ATPase (rxn05160_c0), EC 3.6.3.17
   D-Ribose [extracellular space] + H2O [cytosol] + ATP [cytosol] → ADP [cytosol] + Phosphate [cytosol] + H+ [cytosol] + D-Ribose [cytosol]
   Genes: MDA3821134.1

107. D-ribose transport out via ABC system (rxn05644_c0), EC 3.A.1.2.-
   H2O [cytosol] + ATP [cytosol] + D-Ribose [cytosol] → ADP [cytosol] + Phosphate [cytosol] + H+ [cytosol] + D-Ribose [extracellular space]
   Genes: MDA3821134.1

Genes: MDA3821779.1, MDA3822012.1, MDA3821933.1, MDA3823630.1, MDA3822287.1, MDA3821604.1, MDA3821947.1, MDA3821686.1, MDA3821551.1, MDA3821600.1, MDA3821552.1, MDA3822738.1, MDA3822021.1, MDA3822418.1, MDA3823006.1, MDA3823409.1, MDA3821503.1, MDA3821808.1, MDA3821807.1, MDA3821398.1, MDA3821399.1, MDA3822035.1, MDA3822361.1, MDA3822668.1, MDA3823629.1, MDA3822904.1, MDA3822905.1, MDA3822906.1, MDA3823493.1, MDA3823938.1, MDA3821853.1, MDA3824312.1, MDA3822009.1, MDA3822011.1, MDA3822008.1, MDA3821454.1, MDA3823945.1, MDA3822010.1, MDA3823946.1, MDA3821681.1, MDA3823542.1, MDA3821134.1, MDA3822190.1, MDA3822189.1, MDA3823700.1, MDA3823229.1, MDA3822474.1, MDA3822054.1, MDA3823207.1, MDA3822276.1, MDA3821698.1, MDA3821453.1, MDA3824057.1, MDA3824306.1, MDA3821119.1, MDA3823066.1, MDA3823021.1, MDA3821855.1